. (ModelSEED/MicrobiomeNotebooks): D-Glutamine and D-glutamate metabolism
Organism: Segatella copri DSM 18205
3 reactions and 3 genes.
The model file names no subsystems; reactions are grouped by the subsystem or pathway that their identifiers have in BiGG, VMH, KEGG or MetaCyc, so a group may be only a fragment of its pathway.

1. UDP-N-acetylmuramate:L-alanine ligase (ADP-forming), EC 6.3.2.8
   ATP + L-Alanine + UDP-MurNAc => ADP + Phosphate + H+ + UDP-N-acetylmuramoyl-L-alanine  (cytosol)
   Genes: IHFGKI_13320

2. UDP-N-acetylmuramoyl-L-alanine:D-glutamate ligase(ADP-forming), EC 6.3.2.9
   ATP + D-Glutamate + UDP-N-acetylmuramoyl-L-alanine => ADP + Phosphate + H+ + UDP-N-acetylmuramoyl-L-alanyl-D-glutamate  (cytosol)
   Genes: IHFGKI_13335

3. glutamate racemase, EC 5.1.1.3
   L-Glutamate <=> D-Glutamate  (cytosol)
   Genes: IHFGKI_11675